Styrene degradation in Ailuropoda melanoleuca
Subsystem of Path2Models BMID000000141599, a genome-scale metabolic model of Ailuropoda melanoleuca. It holds 4 reactions and 7 genes.
The model assigns no subsystems; reactions are grouped by the KEGG pathway of their KEGG reaction, so a group may be only a fragment of its pathway. Arrows are two-way because the pipeline did not curate directions.

1. 4-Maleylacetoacetate cis-trans-isomerase, EC 5.2.1.2
   4-maleylacetoacetate ⇌ 4-fumarylacetoacetate(2-)  (intracellular)
   Genes: GSTZ1

2. 4-fumarylacetoacetate fumarylhydrolase, EC 3.7.1.2
   H2O + 4-fumarylacetoacetate(2-) ⇌ H(+) + acetoacetate + fumarate(2-)  (intracellular)
   Genes: FAH

3. Homogentisate:oxygen 1,2-oxidoreductase (decyclizing), EC 1.13.11.5
   H(+) + 4-maleylacetoacetate ⇌ homogentisate + dioxygen  (intracellular)
   Genes: HGD

4. Phenylacetaldehyde:NAD+ oxidoreductase, EC 1.2.1.39, 1.2.1.5
   H2O + phenylacetaldehyde + NAD(+) ⇌ 2 H(+) + NADH(2-) + phenylacetate  (intracellular)
   Genes: ALDH3B2 or ALDH3B1 or ALDH1A3 or ALDH3A1

Genes: GSTZ1, HGD, FAH, ALDH3B2, ALDH3B1, ALDH1A3, ALDH3A1